Propanoate metabolism in Saccharomyces cerevisiae S288C
Subsystem of The Consensus Genome-Scale Metabolic Model of Yeast (cltorrealba/DC_dFBA_Zenteno), a genome-scale metabolic model of Saccharomyces cerevisiae S288C. It holds 4 reactions and 3 genes.

1. 2-methylcitrate synthase (r_0028), EC 2.3.3.1
   H2O + oxaloacetate + propionyl-CoA -> 2-methylcitrate + CoA + H+  (mitochondrion)
   Genes: CIT3 [YPR001W]
   Evidence: PMID 16332871

2. aconitase (r_0117), EC 4.2.1.79
   2-methylcitrate <-> (2S,3R)-3-hydroxybutane-1,2,3-tricarboxylic acid  (mitochondrion)
   Genes: PDH1 [YPR002W]
   Evidence: PMID 16332871

3. methylisocitrate lyase (r_0734), EC 4.1.3.30
   (2S,3R)-3-hydroxybutane-1,2,3-tricarboxylic acid -> pyruvate + succinate  (mitochondrion)
   Genes: ICL2 [YPR006C]
   Evidence: PMID 16332871

4. methylglyoxal synthase (r_1936)
   dihydroxyacetone phosphate -> methylglyoxal + phosphate  (cytoplasm)

Genes: CIT3, PDH1, ICL2